bin34_IDBA_re-assembly_contigs.fa_assembly.RAST.mdl (vicru93/Community-scale-metabolic-modelling-in-AD): Glycerolipid metabolism
Organism: an organism or community that the file does not name
4 reactions and 17 genes.
The model file names no subsystems; reactions are grouped by the subsystem or pathway that their identifiers have in BiGG, VMH, KEGG or MetaCyc, so a group may be only a fragment of its pathway.

1. glycerol:NAD+ 2-oxidoreductase, EC 1.1.1.6
   NADH + H+ + Glycerone -> NAD + Glycerol  (cytosol)

2. ATP:glycerol 3-phosphotransferase, EC 2.7.1.30
   ATP + Glycerol -> ADP + H+ + Glycerol-3-phosphate  (cytosol)
   Genes: bin34_IDBA_re-assembly_contigs.fa_assembly.RAST.CDS.601_mRNA and bin34_IDBA_re-assembly_contigs.fa_assembly.RAST.CDS.601

3. Glycerol:NAD+ oxidoreductase, EC 1.1.1.-, 1.1.1.1, 1.1.1.72, 1.1.1.21
   NAD + Glycerol <-> NADH + H+ + D-Glyceraldehyde  (cytosol)
   Genes: bin34_IDBA_re-assembly_contigs.fa_assembly.RAST.CDS.635 and bin34_IDBA_re-assembly_contigs.fa_assembly.RAST.CDS.298 and bin34_IDBA_re-assembly_contigs.fa_assembly.RAST.CDS.298_mRNA and bin34_IDBA_re-assembly_contigs.fa_assembly.RAST.CDS.1462_mRNA and bin34_IDBA_re-assembly_contigs.fa_assembly.RAST.CDS.1462

4. D-Glyceraldehyde:NAD+ oxidoreductase, EC 1.2.1.3
   H2O + NAD + D-Glyceraldehyde -> NADH + 2 H+ + Glycerate  (cytosol)
   Genes: bin34_IDBA_re-assembly_contigs.fa_assembly.RAST.CDS.2063_mRNA and bin34_IDBA_re-assembly_contigs.fa_assembly.RAST.CDS.309_mRNA and bin34_IDBA_re-assembly_contigs.fa_assembly.RAST.CDS.2063 and bin34_IDBA_re-assembly_contigs.fa_assembly.RAST.CDS.1463_mRNA and bin34_IDBA_re-assembly_contigs.fa_assembly.RAST.CDS.1901 and bin34_IDBA_re-assembly_contigs.fa_assembly.RAST.CDS.31 and bin34_IDBA_re-assembly_contigs.fa_assembly.RAST.CDS.309 and bin34_IDBA_re-assembly_contigs.fa_assembly.RAST.CDS.31_mRNA and bin34_IDBA_re-assembly_contigs.fa_assembly.RAST.CDS.1463 and bin34_IDBA_re-assembly_contigs.fa_assembly.RAST.CDS.1901_mRNA

Genes: bin34_IDBA_re-assembly_contigs.fa_assembly.RAST.CDS.601_mRNA, bin34_IDBA_re-assembly_contigs.fa_assembly.RAST.CDS.601, bin34_IDBA_re-assembly_contigs.fa_assembly.RAST.CDS.635, bin34_IDBA_re-assembly_contigs.fa_assembly.RAST.CDS.298, bin34_IDBA_re-assembly_contigs.fa_assembly.RAST.CDS.298_mRNA, bin34_IDBA_re-assembly_contigs.fa_assembly.RAST.CDS.1462_mRNA, bin34_IDBA_re-assembly_contigs.fa_assembly.RAST.CDS.1462, bin34_IDBA_re-assembly_contigs.fa_assembly.RAST.CDS.2063_mRNA, bin34_IDBA_re-assembly_contigs.fa_assembly.RAST.CDS.309_mRNA, bin34_IDBA_re-assembly_contigs.fa_assembly.RAST.CDS.2063, bin34_IDBA_re-assembly_contigs.fa_assembly.RAST.CDS.1463_mRNA, bin34_IDBA_re-assembly_contigs.fa_assembly.RAST.CDS.1901, bin34_IDBA_re-assembly_contigs.fa_assembly.RAST.CDS.31, bin34_IDBA_re-assembly_contigs.fa_assembly.RAST.CDS.309, bin34_IDBA_re-assembly_contigs.fa_assembly.RAST.CDS.31_mRNA, bin34_IDBA_re-assembly_contigs.fa_assembly.RAST.CDS.1463, bin34_IDBA_re-assembly_contigs.fa_assembly.RAST.CDS.1901_mRNA